Glycolysis / Gluconeogenesis in Legionella clemsonensis
Subsystem of 1867846.3 (emmamglass/ProbioticsAndWomensHealth), a genome-scale metabolic model of Legionella clemsonensis. It holds 24 reactions and 40 genes.
The model file names no subsystems; reactions are grouped by the subsystem or pathway that their identifiers have in BiGG, VMH, KEGG or MetaCyc, so a group may be only a fragment of its pathway.
Identifiers like lcd:clem_06095 are KEGG genes, often of other species, which seem to stand in for this genome's matching genes.

reaction | equation | compartment | EC | gene rule | PMID
ALCOHOL-DEHYDROG-RXN | Ethanol + NAD <=> Acetaldehyde + NADH + H+ | cytosol | 1.1.1.1, 1.1.1.71 | lcd:clem_06095 or rpb:RPB_1148 or myv:G155_19095 or nco:AAW31_04245 or rle:RL3344 or reh:H16_B1699 or psor:RSJ16_09920 | -
Aldehyde Dehydrogenase, Putative (Aldh) | H2O + NAD + Acetaldehyde <=> NADH + Acetate + 2 H+ | cytosol | 1.2.1.3, 1.2.1.5 | lcd:clem_06080 or bxe:Bxe_A0172 | -
Acetyl-Coa Synthetase | ATP + CoA + Acetate => PPi + AMP + Acetyl-CoA + H+ | cytosol | 6.2.1.1 | lcd:clem_13745 | -
pyruvate synthase | CoA + Pyruvate + 2 Oxidizedferredoxin <=> CO2 + Acetyl-CoA + H+ + 2 Reducedferredoxin | cytosol | 1.2.7.-, 1.2.7.1 | lcd:clem_04650 or lcd:clem_04655 | -
DIHYDLIPACETRANS-RXN | Acetyl-CoA + Dihydrolipoamide <=> CoA + S-Acetyldihydrolipoamide | cytosol | 2.3.1.12 | dge:Dgeo_1886 or lcd:clem_05690 or dgi:Desgi_4178 or lcd:clem_07045 | -
2-(alpha-Hydroxyethyl)thiamine diphosphate:lipoamide | Lipoamide + 2-Hydroxyethyl-ThPP <=> TPP + S-Acetyldihydrolipoamide | cytosol | 1.2.4.1 | lcd:clem_07035 or lcd:clem_05685 or lcd:clem_07040 | -
pyruvate dehydrogenase E1 component alpha subunit | Pyruvate + TPP + H+ => CO2 + 2-Hydroxyethyl-ThPP | cytosol | 1.2.4.1, 2.2.1.6, 4.1.1.1 | lcd:clem_02125 or rub:GBA63_11955 or lcd:clem_13030 or lcd:clem_07035 or lcd:clem_05685 or lcd:clem_07040 | -
Phosphoglucomutase | Glucose-1-phosphate <=> D-glucose-6-phosphate | cytosol | 5.4.2.2, 5.4.2.5 | lcd:clem_05275 or salx:SALLE_v1c03860 or lcd:clem_12820 | -
Glucose-6-Phosphate Isomerase | D-glucose-6-phosphate <=> beta-D-Glucose 6-phosphate | cytosol | 5.1.3.15, 5.3.1.9 | stek:AXG53_18125 or xhy:FZ025_07170 or lcd:clem_09500 | -
Glucokinase | ATP + beta-D-Glucose <=> ADP + H+ + beta-D-Glucose 6-phosphate | cytosol | 2.7.1.1, 2.7.1.2 | lcd:clem_07310 | -
Glucose-6-Phosphate Isomerase | beta-D-Glucose 6-phosphate <=> D-fructose-6-phosphate | cytosol | 5.3.1.9 | lcd:clem_09500 | -
Itp:Oxaloacetate Carboxy-Lyase (Adding Itp; Phosphoenolpyruvate-Forming) | Oxaloacetate + ITP => CO2 + Phosphoenolpyruvate + IDP | cytosol | 4.1.1.32 | tbm:BK010_04020 | -
Gtp:Oxaloacetate Carboxy-Lyase (Adding Gtp;Phosphoenolpyruvate-Forming) | Oxaloacetate + GTP <=> CO2 + GDP + Phosphoenolpyruvate | cytosol | 4.1.1.32 | tbm:BK010_04020 | -
ATP:pyruvate 2-O-phosphotransferase | ADP + Phosphoenolpyruvate + H+ <=> ATP + Pyruvate | cytosol | 2.7.1.40 | lcd:clem_13795 | -
14-3-2-protein | 2-Phospho-D-glycerate <=> H2O + Phosphoenolpyruvate | cytosol | 4.2.1.11 | lcd:clem_02800 | -
Enzyme N6-(Dihydrolipoyl)Lysine:Nad+ Oxidoreductase; Dihydrolipoyl Dehydrogenase | NAD + Dihydrolipoamide-E <=> Enzyme N6-(lipoyl)lysine + NADH + H+ | cytosol | 1.8.1.4 | rbe:RBE_0578 or lcd:clem_05695 | -
2-Phospho-D-glycerate 2,3-phosphomutase | 3-Phosphoglycerate <=> 2-Phospho-D-glycerate | cytosol | 5.4.2.1, 5.4.2.11, 5.4.2.12 | lcd:clem_11975 | -
3-PGK | ATP + 3-Phosphoglycerate <=> ADP + 1,3-Bisphospho-D-glycerate | cytosol | 2.7.2.3 | lcd:clem_13800 | -
3-phosphoglyceraldehyde dehydrogenase | NAD + Phosphate + Glyceraldehyde3-phosphate <=> 1,3-Bisphospho-D-glycerate + NADH + H+ | cytosol | 1.2.1.12, 1.2.1.59 | lcd:clem_13805 | -
ATP:alpha-D-glucose 6-phosphotransferase | ATP + ALPHA-D-GLUCOSE <=> ADP + H+ + 6-O-phosphonato-alpha-D-glucopyranose | cytosol | 2.7.1.1, 2.7.1.2 | lcd:clem_07310 | -
RXN-6182 | 6-O-phosphonato-alpha-D-glucopyranose <=> 6-O-phosphonato-beta-D-fructofuranose | cytosol | 5.3.1.9 | lcd:clem_09500 | -
6-phosphofructokinase | ATP + 6-O-phosphonato-beta-D-fructofuranose <=> ADP + H+ + 1,6-di-O-phosphonato-beta-D-fructofuranose | cytosol | 2.7.1.11 | lcd:clem_10360 | -
1,6-Diphosphofructose aldolase | 1,6-di-O-phosphonato-beta-D-fructofuranose <=> Glycerone-phosphate + Glyceraldehyde3-phosphate | cytosol | 4.1.2.13 | lcd:clem_12100 | -
Triosephosphate Isomerase | Glyceraldehyde3-phosphate <=> Glycerone-phosphate | cytosol | 5.3.1.1 | lcd:clem_01425 | -